# ABC transporters - Geothrix sp. L227-G1
KEGG pathway get02010
Organism: Geothrix sp. L227-G1 (Prokaryotes > Bacteria > Acidobacteriota > Geothrix)
The steps and any description are KEGG's general ones. This genome's genes are matched to them by orthology.
Only part of this genome's gene assignments is listed here.
Class: Environmental Information Processing > Membrane transport

Interactions and regulation (reference wiring, genes placed by orthology):
Key: -> activation, -| inhibition, => induced expression, =| repressed expression, --- binding, -+- dissociation, ..> indirect effect, -/- lost interaction, ... state change.
Orthophosphate is linked to the complex of pstA + QOZ81_003009 [pstS] (relation type not given)
Lipopolysaccharide is linked to lptB (relation type not given)
L-Valine/L-Leucine/L-Isoleucine is linked to QOZ81_001356 [livK] (relation type not given)

Genes:
QOZ81_001356: ABC transporter substrate-binding protein [K01999]
pstA (QOZ81_001640): phosphate transport system permease protein [K02038]
QOZ81_003009: PstS family phosphate ABC transporter substrate-binding protein [K02040]
lptB (QOZ81_001919): lipopolysaccharide export system ATP-binding protein [K06861; EC 7.5.2.5]
ftsE (QOZ81_002785): cell division transport system ATP-binding protein [K09812]
